Galactose metabolism in Burkholderia gladioli (strain BSR3)
Subsystem of Path2Models BMID000000140602, a genome-scale metabolic model of Burkholderia gladioli (strain BSR3). It holds 15 reactions and 25 genes.
The model assigns no subsystems; reactions are grouped by the KEGG pathway of their KEGG reaction, so a group may be only a fragment of its pathway. Arrows are two-way because the pipeline did not curate directions.

1. alpha-D-Glucose 1-phosphate 1,6-phosphomutase, EC 5.4.2.10, 5.4.2.2, 5.4.2.5, 5.4.2.6, 5.4.2.8
   alpha-D-glucose 6-phosphate(2-) <=> alpha-D-glucose 1-phosphate(2-)  (intracellular)
   Genes: bgla_1g08080 or MetaCyc_GHSQ_823_MONOMER
   KEGG R00959

2. UTP:alpha-D-glucose-1-phosphate uridylyltransferase, EC 2.7.7.9
   H(+) + diphosphate(3-) + UDP-D-glucose(2-) <=> H(+) + UTP (3-) + alpha-D-glucose 1-phosphate(2-)  (intracellular)
   Genes: bgla_1g17440 or bgla_2g07940 or bgla_2g17950 or MetaCyc_GHSQ_4765_MONOMER or MetaCyc_GHSQ_5767_MONOMER or MetaCyc_GHSQ_1613_MONOMER or MetaCyc_GHSQ_1774_MONOMER
   KEGG R00289

3. UDP-glucose:alpha-D-galactose-1-phosphate uridylyltransferase, EC 2.7.7.12
   alpha-D-galactose 1-phosphate(2-) + UDP-D-glucose(2-) <=> alpha-D-glucose 1-phosphate(2-) + UDP-alpha-D-galactose  (intracellular)
   KEGG R00955

4. UDP-glucose 4-epimerase, EC 5.1.3.2
   UDP-D-glucose(2-) <=> UDP-alpha-D-galactose  (intracellular)
   Genes: bgla_1g08000 or bgla_1g08040 or bgla_1g15780 or MetaCyc_GHSQ_819_MONOMER or MetaCyc_GHSQ_2153_MONOMER
   KEGG R00291

5. UTP:alpha-D-galactose-1-phosphate uridylyltransferase, EC 2.7.7.10
   H(+) + diphosphate(3-) + UDP-alpha-D-galactose <=> H(+) + UTP (3-) + alpha-D-galactose 1-phosphate(2-)  (intracellular)
   Genes: MetaCyc_GHSQ_4765_MONOMER
   KEGG R00502

6. UDP-D-galactopyranose furanomutase, EC 5.4.99.9
   UDP-alpha-D-galactose <=> UDP-alpha-D-galactofuranose  (intracellular)
   KEGG R00505

7. ATP:alpha-D-glucose 6-phosphotransferase, EC 2.7.1.1, 2.7.1.2
   H(+) + alpha-D-glucose 6-phosphate(2-) + ADP <=> ATP + alpha-D-glucose  (intracellular)
   Genes: bgla_1g08700 or bgla_2g11640 or bgla_2g15650
   KEGG R01786

8. alpha-D-Glucose 6-phosphate phosphohydrolase, EC 3.1.3.9
   H2O + alpha-D-glucose 6-phosphate(2-) <=> phosphate + alpha-D-glucose  (intracellular)
   Genes: bgla_1g08700 or bgla_2g11640 or bgla_2g15650
   KEGG R01788

9. D-tagatose 1,6-bisphosphate D-glyceraldehyde-3-phosphate-lyase (glycerone-phosphate-forming), EC 4.1.2.40
   D-tagatose 1,6-bisphosphate <=> D-glyceraldehyde 3-phosphate + glycerone phosphate  (intracellular)
   Genes: bgla_1g32940
   KEGG R01069

10. 2-dehydro-3-deoxy-D-galactonate-6-phosphate D-glyceraldehyde-3-phosphate-lyase (pyruvate-forming), EC 4.1.2.21
   pyruvate + D-glyceraldehyde 3-phosphate <=> 6-phosphonato-2-dehydro-3-deoxy-D-galactate(3-)  (intracellular)
   Genes: bgla_1g05540
   KEGG R01064

11. ATP:2-dehydro-3-deoxy-galactonokinase, EC 2.7.1.58
   H(+) + ADP + 6-phosphonato-2-dehydro-3-deoxy-D-galactate(3-) <=> 2-dehydro-3-deoxy-D-galactonate + ATP  (intracellular)
   Genes: bgla_1g05530
   KEGG R03387

12. D-Galactonate hydro-lyase, EC 4.2.1.6
   D-galactonate <=> 2-dehydro-3-deoxy-D-galactonate + H2O  (intracellular)
   Genes: bgla_1g33880
   KEGG R03033

13. sucrose glucohydrolase, EC 3.2.1.10, 3.2.1.20, 3.2.1.26, 3.2.1.48
   sucrose + H2O <=> beta-D-fructofuranose + D-glucopyranose  (intracellular)
   Genes: bgla_2g11180
   KEGG R00801, R06087

14. N-acetyl-D-galactosamine 6-phosphate amidohydrolase, EC 3.5.1.25
   H2O + N-acetyl-D-galactosamine 6-phosphate <=> acetate + D-galactosamine 6-phosphate  (intracellular)
   Genes: MetaCyc_GHSQ_2498_MONOMER or MetaCyc_GHSQ_3594_MONOMER
   KEGG R05168

15. Galactan galactohydrolase, EC 3.2.1.23
   H2O + galactan <=> galactan + D-galactopyranose  (intracellular)
   Genes: bgla_2g06500
   KEGG R01105, R06202

Genes: bgla_1g08080, MetaCyc_GHSQ_823_MONOMER, bgla_1g08700, bgla_2g11640, bgla_2g15650, bgla_1g17440, bgla_2g07940, bgla_2g17950, MetaCyc_GHSQ_4765_MONOMER, MetaCyc_GHSQ_5767_MONOMER, MetaCyc_GHSQ_1613_MONOMER, MetaCyc_GHSQ_1774_MONOMER, bgla_1g32940, bgla_1g05540, bgla_2g11180, bgla_1g08000, bgla_1g08040, bgla_1g15780, MetaCyc_GHSQ_819_MONOMER, MetaCyc_GHSQ_2153_MONOMER, bgla_1g05530, bgla_1g33880, bgla_2g06500, MetaCyc_GHSQ_2498_MONOMER, MetaCyc_GHSQ_3594_MONOMER